# Peroxisome - Sphingobium sp. YBL2
KEGG pathway syb04146
Organism: Sphingobium sp. YBL2 (Prokaryotes > Bacteria > Alphaproteobacteria > Sphingobium)
Genes are placed on KEGG's reference pathway by orthology. The organism may not use every step.
Only part of this genome's gene assignments is listed here.
Class: Cellular Processes > Transport and catabolism

Peroxisomes are essential organelles that play a key role in redox signalling and lipid homeostasis. They contribute to many crucial metabolic processes such as fatty acid oxidation, biosynthesis of ether lipids and free radical detoxification. The biogenesis of peroxisomes starts with the early peroxins PEX3, PEX16 and PEX19 and proceeds via several steps. The import of membrane proteins into peroxisomes needs PEX19 for recognition, targeting and insertion via docking at PEX3. Matrix proteins in the cytosol are recognized by peroxisomal targeting signals (PTS) and transported to the docking complex at the peroxisomal membrane. Peroxisomes' deficiencies lead to severe and often fatal inherited peroxisomal disorders (PD). PDs are usually classified in two groups. The first group is disorders of peroxisome biogenesis which include Zellweger syndrome, and the second group is single peroxisomal enzyme deficiencies.

Genes:
TZ53_14925: isocitrate dehydrogenase [K00031; EC 1.1.1.42]
TZ53_18450: carnitine dehydratase [K01796; EC 5.1.99.4]
TZ53_04395: AMP-dependent synthetase [K01897; EC 6.2.1.3]
TZ53_05805: AMP-dependent synthetase [K01897; EC 6.2.1.3]
TZ53_17095: acyl--CoA ligase [K01897; EC 6.2.1.3]
TZ53_20955: AMP-dependent synthetase [K01897; EC 6.2.1.3]
TZ53_03580: NUDIX hydrolase [K03426; EC 3.6.1.22]
TZ53_24755: catalase [K03781; EC 1.11.1.6]
TZ53_22030: superoxide dismutase [K04564; EC 1.15.1.1]
TZ53_23400: superoxide dismutase [K04564; EC 1.15.1.1]
TZ53_21005: superoxide dismutase [K04565; EC 1.15.1.1]
TZ53_23610: superoxide dismutase [K04565; EC 1.15.1.1]
